AGORA2 Escherichia coli 179100: Urea cycle
Organism: Escherichia coli 179100
9 reactions and 22 genes.

- Acetyl-CoA + L-glutamate => N-acetyl-L-glutamate(2-) + CoA + H+ in the cytosol. N-acetylglutamate synthase (EC 2.3.1.1), encoded by 1125652.3.3183_1.peg.
- N(2)-acetyl-L-ornithine + H2O <=> Acetate + Ornithine in the cytosol. Acetylornithine deacetylase, reversible (EC 3.5.1.14, 3.5.1.16), encoded by 1125652.3.1529_14.peg or 1125652.3.1974_10.peg or 1125652.3.3016_14.peg or 1125652.3.3017_14.peg or 1125652.3.3755_8.peg.
- L-arginine + Glycine <=> guanidinoacetic acid + Ornithine in the cytosol. Glycine Amidinotransferase, Cytosolic (EC 2.1.4.1), encoded by WP_000130189.1 or EC179100_RS20055 or EC179100_RS03995 or EC179100_RS11420 or WP_001504564.1 or EC179100_RS24350.
- Carbamoyl phosphate + Ornithine <=> L-citrulline + H+ + phosphate in the cytosol. ornithine carbamoyltransferase (EC 2.1.3.3), encoded by 1125652.3.1681_21.peg.
- H+ + Ornithine => CO2 + Putrescine in the cytosol. Ornithine Decarboxylase (EC 4.1.1.17), encoded by (EC179100_RS21110 or WP_001504686.1 or WP_001297242.1 or EC179100_RS09020) or (EC179100_RS09660 or WP_001504664.1).
- S-Adenosylmethioninamine + Putrescine => 5-Methylthioadenosine + H+ + Spermidine in the cytosol. Spermidine Synthase (EC 2.5.1.16), encoded by EC179100_RS23815.
- 2-acetamido-5-oxopentanoate + NADP+ + phosphate <=> N-acetyl-L-gamma-glutamyl phosphate(3-) + H+ + NADPH in the cytosol. N-acetyl-g-glutamyl-phosphate reductase (EC 1.2.1.38), encoded by 1125652.3.4461.peg.
- L-Glutamate 5-semialdehyde => 1-Pyrroline-5-carboxylate + H2O + H+ in the cytosol. L-Glutamate 5-Semialdehyde Dehydratase (Spontaneous), no gene assigned.
- L-glutamine + Pyruvate => 2-oxoglutaramate + L-alanine in the cytosol. L-Glutamine:Pyruvate Aminotransferase (EC 2.6.1.15), encoded by WP_000069228.1.